# Galactose metabolism - Bifidobacterium animalis subsp. lactis AD011
KEGG pathway bla00052
Organism: Bifidobacterium animalis subsp. lactis AD011 (Prokaryotes > Bacteria > Actinomycetota > Bifidobacterium)
The steps and any description are KEGG's general ones. This genome's genes are matched to them by orthology.
Class: Metabolism > Carbohydrate metabolism

[Galactose degradation, Leloir pathway, galactose => alpha-D-glucose-1P (module M00632, complete in this genome)]
1. D-Galactose <=> alpha-D-Galactose (R10619, EC 5.1.3.3). Catalysed by aldose 1-epimerase: BLA_0743.
2. alpha-D-Galactose => alpha-D-Galactose 1-phosphate. ATP + alpha-D-Galactose <=> ADP + alpha-D-Galactose 1-phosphate (R01092, EC 2.7.1.6). Catalysed by galactokinase: galK (BLA_0555).
3. alpha-D-Galactose 1-phosphate + UDP-glucose <=> UDP-alpha-D-galactose + D-Glucose 1-phosphate. UDP-glucose + alpha-D-Galactose 1-phosphate <=> D-Glucose 1-phosphate + UDP-alpha-D-galactose (R00955, EC 2.7.7.12). Catalysed by UDPglucose--hexose-1-phosphate uridylyltransferase: galT (BLA_0556).
4. UDP-alpha-D-galactose <=> UDP-glucose. UDP-glucose <=> UDP-alpha-D-galactose (R00291, EC 5.1.3.2). Catalysed by UDP-glucose 4-epimerase: galE (BLA_0437).

[Further reactions]
UDP-alpha-D-galactose <=> UDP-alpha-D-galactofuranose (R00505, EC 5.4.99.9). Catalysed by UDP-galactopyranose mutase: glf (BLA_0854).
D-Galactose <=> D-Tagatose (R13545, EC 5.3.1.4). Catalysed by L-arabinose isomerase: araA (BLA_0058).
Lactose => alpha-D-Glucose + D-Galactose. Lactose + H2O <=> alpha-D-Glucose + D-Galactose (R01678, EC 3.2.1.23). Catalysed by beta-galactosidase: BLA_0256, lacZ (BLA_0454).
Galactan => D-Galactose. Galactan + H2O <=> D-Galactose + Galactan (R01105, EC 3.2.1.23). Catalysed by beta-galactosidase: BLA_0256, lacZ; beta-galactosidase: bga (BLA_0044), BLA_0462.
alpha-D-Galactosyl-(1->3)-1D-myo-inositol <=> D-Galactose + myo-Inositol. alpha-D-Galactosyl-(1->3)-1D-myo-inositol + H2O <=> myo-Inositol + D-Galactose (R01194, EC 3.2.1.22). Catalysed by alpha-galactosidase: BLA_0881, aga (BLA_1524).
Raffinose => Sucrose. Raffinose + H2O <=> D-Galactose + Sucrose (R01103, EC 3.2.1.22). Catalysed by alpha-galactosidase: BLA_0881, aga.
Sucrose => D-Glucose + D-Fructose. Sucrose + H2O <=> D-Fructose + D-Glucose (R00801, EC 3.2.1.10, 3.2.1.20, 3.2.1.26). Catalysed by oligo-1,6-glucosidase: agl (BLA_1517); alpha-glucosidase: aglA (BLA_0706), aglA (BLA_0914); beta-fructofuranosidase: cscA (BLA_0819).
Raffinose => Melibiose. Raffinose + H2O <=> Melibiose + D-Fructose (R02410, EC 3.2.1.26). Catalysed by beta-fructofuranosidase: cscA.
Melibiose => D-Galactose + D-Glucose. Melibiose + H2O <=> D-Galactose + D-Glucose (R01101, EC 3.2.1.22). Catalysed by alpha-galactosidase: BLA_0881, aga.
Stachyose => D-Galactose + Raffinose. Stachyose + H2O <=> Raffinose + D-Galactose (R03634, EC 3.2.1.22). Catalysed by alpha-galactosidase: BLA_0881, aga.
Stachyose => D-Gal alpha 1->6D-Gal alpha 1->6D-Glucose. Stachyose + H2O <=> D-Gal alpha 1->6D-Gal alpha 1->6D-Glucose + D-Fructose (R03635, EC 3.2.1.26). Catalysed by beta-fructofuranosidase: cscA.
D-Gal alpha 1->6D-Gal alpha 1->6D-Glucose => Melibiose + D-Galactose. D-Gal alpha 1->6D-Gal alpha 1->6D-Glucose + H2O <=> D-Galactose + Melibiose (R05549, EC 3.2.1.22). Catalysed by alpha-galactosidase: BLA_0881, aga.
D-Glucose 1-phosphate <=> UDP-glucose. UTP + D-Glucose 1-phosphate <=> Diphosphate + UDP-glucose (R00289, EC 2.7.7.9). Catalysed by UTP--glucose-1-phosphate uridylyltransferase: ugpA (BLA_1330).
D-Glucose 1-phosphate <=> alpha-D-Glucose 6-phosphate (R00959, EC 5.4.2.2). Catalysed by phosphoglucomutase: pgm (BLA_0403).
3-beta-D-Galactosyl-sn-glycerol <=> Glycerol + D-Galactose. 3-beta-D-Galactosyl-sn-glycerol + H2O <=> D-Galactose + Glycerol (R01104, EC 3.2.1.22). Catalysed by alpha-galactosidase: BLA_0881, aga.
Epimelibiose <=> D-Mannose + D-Galactose. Epimelibiose + H2O <=> D-Mannose + D-Galactose (R01329, EC 3.2.1.22). Catalysed by alpha-galactosidase: BLA_0881, aga.
Melibiitol <=> D-Sorbitol + D-Galactose. Melibiitol + H2O <=> D-Sorbitol + D-Galactose (R02926, EC 3.2.1.22). Catalysed by alpha-galactosidase: BLA_0881, aga.

[Modules complete in this genome]
Galactose degradation, Leloir pathway, galactose => alpha-D-glucose-1P (M00632)
UDP-Gal biosynthesis, Gal => UDP-Gal (M00554)
UDP-Galf biosynthesis, UDP-Glc => UDP-Galf (M01004)
